Pathway: Ascorbate and aldarate metabolism - Klebsiella pneumoniae subsp. pneumoniae KPNIH29
KEGG pathway kpv00053
Organism: Klebsiella pneumoniae subsp. pneumoniae KPNIH29 (Prokaryotes > Bacteria > Enterobacteria > Klebsiella)
The steps and any description are KEGG's general ones. This genome's genes are matched to them by orthology.
Only part of this genome's gene assignments is listed here.
Class: Metabolism > Carbohydrate metabolism

Ascorbate degradation, ascorbate => D-xylulose-5P (module M00550, complete in this genome)
(1) Ascorbate => L-Ascorbate 6-phosphate. Protein N(pi)-phospho-L-histidine + Ascorbate <=> Protein histidine + L-Ascorbate 6-phosphate (R07671, EC 2.7.1.194). Catalysed by ascorbate PTS system EIIA or EIIAB component: KPNIH29_02335, KPNIH29_05675, cmtB (KPNIH29_13550); ascorbate PTS system EIIB component: KPNIH29_02330, KPNIH29_05670, KPNIH29_13545; ascorbate PTS system EIIC component: KPNIH29_02325, KPNIH29_05665, KPNIH29_13540.
(2) L-Ascorbate 6-phosphate => 3-Dehydro-L-gulonate 6-phosphate. L-Ascorbate 6-phosphate + H2O <=> 3-Dehydro-L-gulonate 6-phosphate (R07677, EC 3.1.1.-). Catalysed by L-ascorbate 6-phosphate lactonase: KPNIH29_02320.
(3) 3-Dehydro-L-gulonate 6-phosphate => L-Xylulose 5-phosphate. 3-Dehydro-L-gulonate 6-phosphate + H+ <=> L-Xylulose 5-phosphate + CO2 (R07125, EC 4.1.1.85). Catalysed by 3-dehydro-L-gulonate-6-phosphate decarboxylase: ulaD (KPNIH29_02340).
(4) L-Xylulose 5-phosphate => L-Ribulose 5-phosphate. L-Ribulose 5-phosphate <=> L-Xylulose 5-phosphate (R03244, EC 5.1.3.22). Catalysed by L-ribulose-5-phosphate 3-epimerase: KPNIH29_02345.
(5) L-Ribulose 5-phosphate <=> D-Xylulose 5-phosphate (R05850, EC 5.1.3.4). Catalysed by L-ribulose-5-phosphate 4-epimerase: araD (KPNIH29_02350), araD (KPNIH29_04115).

UDP-GlcA/GalA biosynthesis, UDP-Glc => UDP-GlcA => UDP-GalA (module M00999, complete in this genome)
(1) UDP-glucose => UDP-glucuronate. UDP-glucose + H2O + 2 NAD+ <=> UDP-glucuronate + 2 NADH + 2 H+ (R00286, EC 1.1.1.22). Catalysed by UDPglucose 6-dehydrogenase: KPNIH29_17750.
(2) UDP-glucuronate <=> UDP-D-galacturonate (R01385, EC 5.1.3.6). Catalysed by UDP-glucuronate 4-epimerase: KPNIH29_17735.

Further reactions
  L-Gulonate <=> L-Gulono-1,4-lactone. L-Gulono-1,4-lactone + H2O <=> L-Gulonate (R02933, EC 3.1.1.17). Catalysed by gluconolactonase: KPNIH29_25465.
  D-Glucarate <=> 5-Dehydro-4-deoxy-D-glucarate. D-Glucarate <=> 5-Dehydro-4-deoxy-D-glucarate + H2O (R02752, EC 4.2.1.40). Catalysed by glucarate dehydratase: gudD (KPNIH29_21125).
  5-Dehydro-4-deoxy-D-glucarate <=> 2-Hydroxy-3-oxopropanoate + Pyruvate. 5-Dehydro-4-deoxy-D-glucarate <=> Pyruvate + 2-Hydroxy-3-oxopropanoate (R02754, EC 4.1.2.20). Catalysed by 2-dehydro-3-deoxyglucarate aldolase: KPNIH29_23215.
  2-Hydroxy-3-oxopropanoate + Pyruvate <=> 2-Dehydro-3-deoxy-D-glucarate (R03277, EC 4.1.2.20). Catalysed by 2-dehydro-3-deoxyglucarate aldolase: KPNIH29_23215.
  D-Glucarate <=> 2-Dehydro-3-deoxy-D-glucarate. D-Glucarate <=> 2-Dehydro-3-deoxy-D-glucarate + H2O (R08056, EC 4.2.1.40). Catalysed by glucarate dehydratase: gudD.
  L-Galactonate => D-Tagaturonate. L-Galactonate + NAD+ <=> D-Tagaturonate + NADH + H+ (R12146, EC 1.1.1.414). Catalysed by L-galactonate 5-dehydrogenase: KPNIH29_03550.
  D-Galactarate <=> 5-Dehydro-4-deoxy-D-glucarate. D-Galactarate <=> 5-Dehydro-4-deoxy-D-glucarate + H2O (R05608, EC 4.2.1.42). Catalysed by galactarate dehydratase: garD (KPNIH29_23230).

Modules complete in this genome
  Ascorbate degradation, ascorbate => D-xylulose-5P (M00550)
  UDP-GlcA/GalA biosynthesis, UDP-Glc => UDP-GlcA => UDP-GalA (M00999)
